Phospholipid Biosynthesis CL(18:1(9Z)/16:0/14:0/18:1(9Z)) (SMP0001597, PW001582)

Organism: Escherichia coli
Category: Metabolite Pathway / Metabolic

Description
Phospholipids are membrane components in E. coli. The major phospholipids of E. coli are phosphatidylethanolamine, phosphatidylglycerol, and cardiolipin. All phospholipids contain sn-glycerol-3-phosphate esterified with fatty acids at the sn-1 and sn-2 positions. The reaction starts from a glycerone phosphate (dihydroxyacetone phosphate) produced in glycolysis. The glycerone phosphate is transformed into an sn-glycerol 3-phosphate (glycerol 3 phosphate) by NADPH-driven glycerol-3-phosphate dehydrogenase. sn-Glycerol 3-phosphate is transformed to a 1-acyl-sn-glycerol 3-phosphate (lysophosphatidic acid). This can be achieved by an sn-glycerol-3-phosphate acyltransferase that interacts either with a long-chain acyl-CoA or with an acyl-[acp]. The 1-acyl-sn-glycerol 3-phosphate is transformed into a 1,2-diacyl-sn-glycerol 3-phosphate (phosphatidic acid) through a 1-acylglycerol-3-phosphate O-acyltransferase. This compound is then converted into a CPD-diacylglycerol through a CTP phosphatidate cytididyltransferase. CPD-diacylglycerol can be transformed either into an L-1-phosphatidylserine or an L-1-phosphatidylglycerol-phosphate through a phosphatidylserine synthase or a phosphatidylglycerophosphate synthase, respectively. The L-1-phosphatidylserine transforms into L-1-phosphatidylethanolamine through a phosphatidylserine decarboxylase. On the other hand, L-1-phosphatidylglycerol-phosphate gets transformed into an L-1-phosphatidyl-glycerol through a phosphatidylglycerophosphatase. These 2 products combine to produce a cardiolipin and an ethanolamine. The L-1 phosphatidyl-glycerol can also interact with cardiolipin synthase resulting in a glycerol and a cardiolipin.

Reactions
1. PGP(18:1(9Z)/16:0) + Water => PG(18:1(9Z)/16:0) + Phosphate; catalyst: phosphatidylglycerophosphatase (pgpB, pgpA); EC 3.1.3.27
2. Dihydroxyacetone phosphate + Hydrogen Ion + NADPH => NADP + Glycerol 3-phosphate; catalyst: glycerol-3-phosphate dehydrogenase (aerobic) (gpsA); EC 1.1.1.94
3. Acyl carrier protein (acpP) + Glycerol 3-phosphate => Acyl carrier protein (acpP) + LPA(18:1(9Z)/0:0); catalyst: Glycerol-3-phosphate acyltransferase (plsB)
4. LPA(18:1(9Z)/0:0) + Stearoyl-CoA => Coenzyme A + DG(19:1(9Z)/18:1(9Z)/0:0); catalyst: 1-acyl-sn-glycerol-3-phosphate acyltransferase (plsC)
5. Cytidine triphosphate + Hydrogen Ion + DG(19:1(9Z)/18:1(9Z)/0:0) => CDP-DG(19:1(9Z)/18:1(9Z)) + Pyrophosphate; catalyst: Phosphatidate cytidylyltransferase (cdsA)
6. CDP-DG(19:1(9Z)/18:1(9Z)) + Glycerol 3-phosphate => Cytidine monophosphate + Hydrogen Ion + PGP(18:1(9Z)/18:1(9Z)); catalyst: CDP-diacylglycerol--glycerol-3-phosphate 3-phosphatidyltransferase (pgsA)
7. CDP-DG(19:1(9Z)/18:1(9Z)) + L-Serine => Cytidine monophosphate + Hydrogen Ion + PS(19:iso/18:1(9Z)); catalyst: CDP-diacylglycerol--serine O-phosphatidyltransferase (pssA)
8. Acyl carrier protein (acpP) + LPA(18:1(9Z)/0:0) => Acyl carrier protein (acpP) + DG(19:1(9Z)/18:1(9Z)/0:0); catalyst: 1-acyl-sn-glycerol-3-phosphate acyltransferase (plsC)
9. Octadecenoyl-CoA (N-C18:1CoA) + Glycerol 3-phosphate => Coenzyme A + LPA(18:1(9Z)/0:0); catalyst: Glycerol-3-phosphate acyltransferase (plsB)
10. PS(14:0/18:1(9Z)) + Hydrogen Ion => Carbon dioxide + PE(14:0/18:1(9Z)); catalyst: Phosphatidylserine decarboxylase proenzyme (psd)
11. PG(18:1(9Z)/16:0) + PE(14:0/18:1(9Z)) => Ethanolamine + CL(18:1(9Z)/16:0/14:0/18:1(9Z)); catalyst: cardiolipin synthase c (clsC)

Linked pathways
glycolysis and pyruvate dehydrogenase (SMP00807)

Proteins
1-acyl-sn-glycerol-3-phosphate acyltransferase (plsC, P26647); Glycerol-3-phosphate dehydrogenase [NAD(P)+] (gpsA, P0A6S7); Phosphatidylglycerophosphatase A (pgpA, P18200); CDP-diacylglycerol--serine O-phosphatidyltransferase (pssA, P23830); Acyl carrier protein (acpP, P0A6A8); Glycerol-3-phosphate acyltransferase (plsB, P0A7A7); CDP-diacylglycerol--glycerol-3-phosphate 3-phosphatidyltransferase (pgsA, P0ABF8); cardiolipin synthase c (clsC, P75919); Phosphatidate cytidylyltransferase (cdsA, P0ABG1); Phosphatidylserine decarboxylase proenzyme (psd, P0A8K1); Phosphatidylglycerophosphatase B (pgpB, P0A924)

Metabolites
CDP-DG(19:1(9Z)/18:1(9Z)); CL(18:1(9Z)/16:0/14:0/18:1(9Z)); Carbon dioxide; Coenzyme A; Cytidine monophosphate; Cytidine triphosphate; DG(19:1(9Z)/18:1(9Z)/0:0); Dihydroxyacetone phosphate; Ethanolamine; Glycerol 3-phosphate; Hydrogen Ion; L-Serine; LPA(18:1(9Z)/0:0); NADP; NADPH; Octadecenoyl-CoA (N-C18:1CoA); PE(14:0/18:1(9Z)); PG(18:1(9Z)/16:0); PGP(18:1(9Z)/16:0); PGP(18:1(9Z)/18:1(9Z)); PS(14:0/18:1(9Z)); PS(19:iso/18:1(9Z)); Phosphate; Pyrophosphate; Stearoyl-CoA; Water

References
PMID 26443744, PMID 8041620, PMID 9278503, PMID 16738553, PMID 10074094, PMID 6251087, PMID 6997313, PMID 1557036, PMID 2995358, PMID 2002065, PMID 9205837, PMID 3042771, PMID 7610040, PMID 3003065, PMID 8195097, PMID 9097040, PMID 2846511, PMID 8940025